Lysine degradation in Clostridium carboxidivorans P7
Subsystem of KBase model GCF_001038625.1, a genome-scale metabolic model of Clostridium carboxidivorans P7. It holds 3 reactions and 7 genes.
The model file names no subsystems; reactions are grouped by the subsystem or pathway that their identifiers have in BiGG, VMH, KEGG or MetaCyc, so a group may be only a fragment of its pathway.

- L-Lysine + H+ => CO2 + Cadaverine in the cytosol. L-lysine carboxy-lyase (cadaverine-forming) (EC 4.1.1.18), encoded by Ccar_RS03980 and Ccar_RS17300.
- 2-Oxo-6-aminocaproate => H2O + H+ + delta1-Piperideine-2-carboxylate in the cytosol. 6-Amino-2-oxohexanoate cyclation, no gene assigned.
- NADH + H+ + Crotonyl-CoA => NAD + Butyryl-CoA in the cytosol. Butanoyl-CoA:(acceptor) 2,3-oxidoreductase (EC 1.3.1.44, 1.3.8.1), encoded by Ccar_RS01420 and Ccar_RS23770 and Ccar_RS06935 and Ccar_RS11405 and Ccar_RS22790.

Genes: Ccar_RS03980, Ccar_RS17300, Ccar_RS01420, Ccar_RS23770, Ccar_RS06935, Ccar_RS11405, Ccar_RS22790